Butanoate metabolism in Paucilactobacillus oligofermentans DSM 15707 = LMG 22743
Subsystem of Lactobacillus oligofermentans DSM 15707 = LMG 22743 (Tjmoutinho/Lactobacillus), a genome-scale metabolic model of Paucilactobacillus oligofermentans DSM 15707 = LMG 22743. It holds 4 reactions and 4 genes.
The model file names no subsystems; reactions are grouped by the subsystem or pathway that their identifiers have in BiGG, VMH, KEGG or MetaCyc, so a group may be only a fragment of its pathway.

- NAD + BDOH ⇌ NADH + H+ + ACTN in the cytosol. (R,R)-Butane-2,3-diol:NAD+ oxidoreductase (EC 1.1.1.4), encoded by 1423778_._4_._peg_._1197 or 1423778_._4_._peg_._1605.
- ACTN ⇌ (S)-Acetoin in the cytosol. (R)-Acetoin racemase (EC 5.1.2.4), encoded by 1423778_._4_._peg_._1746.
- NAD + ACTN ⇌ NADH + H+ + DTYL in the cytosol. Acetoin:NAD+ oxidoreductase (EC 1.1.1.-, 1.1.1.304, 1.1.1.5), encoded by 1423778_._4_._peg_._1197 or 1423778_._4_._peg_._1605.
- ATP + CoA + Acetoacetate → PPi + AMP + H+ + Acetoacetyl-CoA in the cytosol. Acetoacetate:CoA ligase (AMP-forming) (EC 6.2.1.16), encoded by 1423778_._4_._peg_._677.

Genes: 1423778_._4_._peg_._1197, 1423778_._4_._peg_._1605, 1423778_._4_._peg_._1746, 1423778_._4_._peg_._677